912594.4 (emmamglass/ProbioticsAndWomensHealth): Selenocompound metabolism
Organism: Mycolicibacterium iranicum
9 reactions and 29 genes.
The model file names no subsystems; reactions are grouped by the subsystem or pathway that their identifiers have in BiGG, VMH, KEGG or MetaCyc, so a group may be only a fragment of its pathway.
Gene identifiers with a prefix, such as god:GKZ92_03440, appear to be sequence matches in KEGG and can belong to other species.

- Selenite + 3 NADPH + 4 H+ <=> 3 H2O + 3 NADP + Selenide in the cytosol. Hydrogen selenide:NADP+ oxidoreductase (EC 1.8.1.-, 1.8.1.9), encoded by god:GKZ92_03440 or nad:NCTC11293_04798 or mva:Mvan_2740 or mauu:NCTC10437_01154 or mjl:Mjls_5689 or als:DJ013_09875 or mcb:Mycch_5318 or myn:MyAD_13165 or gom:D7316_02706 or coh:EAV92_17575.
- Selenide + H2O + ATP <=> Selenophosphate + Phosphate + AMP + H+ in the cytosol. Selenide,Water Dikinase (EC 2.7.9.3), encoded by osg:BST96_20065 or jan:Jann_3461.
- Methylselenic acid + 2 NADPH + 3 H+ <=> Methaneselenol + 2 H2O + 2 NADP in the cytosol. methaneselenol:NADP+ oxidoreductase (EC 1.8.1.9), encoded by god:GKZ92_03440 or nad:NCTC11293_04798 or mva:Mvan_2740 or mauu:NCTC10437_01154 or mjl:Mjls_5689 or als:DJ013_09875 or mcb:Mycch_5318 or myn:MyAD_13165 or gom:D7316_02706 or coh:EAV92_17575.
- H2O + Se-Methylselenocysteine <=> NH3 + Pyruvate + Methaneselenol in the cytosol. Se-methyl-L-selenocysteine methaneselenol-lyase (deaminating; pyruvate-forming) (EC 4.4.1.16), encoded by mvq:MYVA_2031.
- H2O + Selenocystathionine <=> NH3 + Pyruvate + Selenohomocysteine in the cytosol. Selenocystathionine L-homocysteine-lyase (deaminating) (EC 4.4.1.8), encoded by fpe:Ferpe_0257.
- Selenohomocysteine + 5-Methyltetrahydropteroyltri-L-glutamate <=> Selenomethionine + Tetrahydropteroyltri-L-glutamate in the cytosol. 5-methyltetrahydropteroyltri-L-glutamate:L-selenohomocysteine Se-methyltransferase (EC 2.1.1.13, 2.1.1.14), encoded by gry:D7I44_01340 or mgi:Mflv_3053 or daa:AKL17_2636.
- Selenomethionine + H2O <=> Methaneselenol + NH3 + 2-Oxobutyrate in the cytosol. Selenomethionine methanethiol-lyase (deaminating) (EC 4.4.1.1, 4.4.1.11), encoded by mvq:MYVA_2031.
- Selenate + ATP <=> PPi + Adenylylselenate in the cytosol. ATP:selenate adenylyltransferase (EC 2.7.7.4), encoded by nde:NIDE0411 or mauu:NCTC10437_00385 or mno:Mnod_1799 or mauu:NCTC10437_00386 or mva:Mvan_4422 or alus:STSP2_00020 or mva:Mvan_4423 or rpe:RPE_1761 or brc:BCCGELA001_32535 or boi:BLM15_06860 or brq:CIT40_27720.
- O-Phosphorylhomoserine + Selenocysteine <=> Phosphate + Selenocystathionine in the cytosol. O-phosphorylhomoserine phosphate-lyase (adding selenocysteine) (EC 2.5.1.48), encoded by mgi:Mflv_2046.

Genes: gry:D7I44_01340, mgi:Mflv_3053, daa:AKL17_2636, osg:BST96_20065, jan:Jann_3461, god:GKZ92_03440, nad:NCTC11293_04798, mva:Mvan_2740, mauu:NCTC10437_01154, mjl:Mjls_5689, als:DJ013_09875, mcb:Mycch_5318, myn:MyAD_13165, gom:D7316_02706, coh:EAV92_17575, nde:NIDE0411, mauu:NCTC10437_00385, mno:Mnod_1799, mauu:NCTC10437_00386, mva:Mvan_4422, alus:STSP2_00020, mva:Mvan_4423, rpe:RPE_1761, brc:BCCGELA001_32535, boi:BLM15_06860, brq:CIT40_27720, mgi:Mflv_2046, mvq:MYVA_2031, fpe:Ferpe_0257